One subsystem of Path2Models BMID000000140819, a genome-scale metabolic model of Rhodopseudomonas palustris (strain TIE-1): 28 reactions and 58 genes.
The model assigns no subsystems; reactions are grouped by the KEGG pathway of their KEGG reaction, so a group may be only a fragment of its pathway. Arrows are two-way because the pipeline did not curate directions.

1. L-Phenylalanine:2-oxoglutarate aminotransferase, EC 2.6.1.1, 2.6.1.24, 2.6.1.42, 2.6.1.5, 2.6.1.57, 2.6.1.58, 2.6.1.60, 2.6.1.7, 2.6.1.9
   2-oxoglutarate + L-phenylalanine ⇌ keto-phenylpyruvate + L-glutamate  (intracellular)
   Genes: Rpal_4927 or Rpal_4809 or MetaCyc_GHPC_4854_MONOMER

2. Phenylpyruvate:oxygen oxidoreductase (hydroxylating,decarboxylating), EC 1.13.11.27
   CO(2) + (2-hydroxyphenyl)acetate ⇌ keto-phenylpyruvate + dioxygen  (intracellular)
   Genes: Rpal_0005 or MetaCyc_GHPC_5_MONOMER

3. (2E)-3-(3-hydroxyphenyl)prop-2-enoate,NADH:oxygen oxidoreductase (2-hydroxylating), EC 1.14.13.127
   H(+) + NADH(2-) + 3-coumarate + dioxygen ⇌ 2,3-dihydroxy-trans-cinnamate + H2O + NAD(+)  (intracellular)
   Genes: Rpal_5156

4. trans-cinnamate,NADH:oxygen oxidoreductase (2,3-hydroxylating), EC 1.14.12.19
   H(+) + NADH(2-) + dioxygen + (2E)-3-phenylprop-2-enoate ⇌ (2E)-3-(cis-5,6-dihydroxycyclohexa-1,3-dien-1-yl)prop-2-enoate + NAD(+)  (intracellular)
   Genes: Rpal_4303

5. 3-(3-hydroxyphenyl)propanoate,NADH:oxygen oxidoreductase (2-hydroxylating), EC 1.14.13.127
   H2O + NAD(+) + 3-(2,3-dihydroxyphenyl)propanoate ⇌ H(+) + NADH(2-) + 3-(3-hydroxyphenyl)propanoate + dioxygen  (intracellular)
   Genes: Rpal_5156

6. 3-phenylpropanoate,NADH:oxygen oxidoreductase (2,3-hydroxylating), EC 1.14.12.19
   H(+) + NADH(2-) + 3-phenylpropionate + dioxygen ⇌ 3-(cis-5,6-dihydroxycyclohexa-1,3-dienyl)propanoate + NAD(+)  (intracellular)
   Genes: Rpal_4303

7. (S)-3-hydroxyacyl-CoA:NAD+ oxidoreductase, EC 1.1.1.157, 1.1.1.35
   H(+) + NADH(2-) + 3-oxoadipyl-CoA(5-) ⇌ 3-hydroxyadipyl-CoA + NAD(+)  (intracellular)
   Genes: Rpal_5230 or Rpal_0887 or MetaCyc_GHPC_899_MONOMER or MetaCyc_GHPC_4281_MONOMER

8. (3S)-3-hydroxyacyl-CoA hydro-lyase, EC 4.2.1.17
   H2O + 2,3-didehydroadipoyl-CoA ⇌ 3-hydroxyadipyl-CoA  (intracellular)
   Genes: Rpal_0387 or Rpal_0717 or Rpal_1431 or Rpal_2014 or Rpal_3936 or Rpal_0887

9. L-phenylalanine:NAD+ oxidoreductase (deaminating), EC 1.4.1.20, 1.4.1.9
   H2O + NAD(+) + L-phenylalanine ⇌ H(+) + NADH(2-) + NH4(+) + keto-phenylpyruvate  (intracellular)
   Genes: Rpal_4809 or Rpal_4927

10. acetaldehyde:NAD+ oxidoreductase (CoA-acetylating), EC 1.2.1.10
   H(+) + NADH(2-) + acetyl-CoA(4-) ⇌ CoA + acetaldehyde + NAD(+)  (intracellular)
   Genes: MetaCyc_GHPC_118_MONOMER or MetaCyc_GHPC_1414_MONOMER or MetaCyc_GHPC_1900_MONOMER or MetaCyc_GHPC_1943_MONOMER or MetaCyc_GHPC_2465_MONOMER

11. Phenethylamine:oxygen oxidoreductase (deaminating), EC 1.4.3.21, 1.4.3.22, 1.4.3.4, 1.4.3.6
   H2O + dioxygen + phenylethylamine ⇌ NH4(+) + hydrogen peroxide + phenylacetaldehyde  (intracellular)
   Genes: Rpal_0413

12. D-phenylalanine:acceptor oxidoreductase (deaminating), EC 1.4.99.1
   H2O + D-phenylalanine zwitterion + an oxidized electron acceptor ⇌ NH4(+) + keto-phenylpyruvate + AH2  (intracellular)
   Genes: Rpal_4295

13. 2-phenylacetamide amidohydrolase, EC 3.5.1.4
   H(+) + H2O + 2-phenylacetamide ⇌ H(+) + NH4(+) + phenylacetate  (intracellular)
   Genes: Rpal_1900 or Rpal_1934 or Rpal_3322 or Rpal_4149 or Rpal_4481

14. L-Phenylalanine:oxygen oxidoreductase (deaminating), EC 1.4.3.2
   H2O + dioxygen + L-phenylalanine ⇌ NH4(+) + keto-phenylpyruvate + hydrogen peroxide  (intracellular)
   Genes: Rpal_4809 or Rpal_4927

15. D-Phenylalanine:2-oxoglutarate aminotransferase, EC 2.6.1.21
   2-oxoglutarate + D-phenylalanine zwitterion ⇌ keto-phenylpyruvate + D-glutamate  (intracellular)
   Genes: Rpal_2866

16. L-phenylalanine:pyruvate aminotransferase, EC 2.6.1.58
   pyruvate + L-phenylalanine ⇌ keto-phenylpyruvate + L-alanine zwitterion  (intracellular)
   Genes: Rpal_4809 or Rpal_4927

17. phenylpyruvate carboxy-lyase (phenylacetaldehyde-forming), EC 4.1.1.-, 4.1.1.43
   H(+) + keto-phenylpyruvate ⇌ CO(2) + phenylacetaldehyde  (intracellular)
   Genes: MetaCyc_GHPC_3559_MONOMER

18. L-Phenylalanine:oxygen 2-oxidoreductase (decarboxylating), EC 1.11.1.21, 1.11.1.7
   dioxygen + L-phenylalanine ⇌ CO(2) + 2-phenylacetamide  (intracellular)
   Genes: Rpal_0433

19. Phenylacetate:CoA ligase, EC 6.2.1.-, 6.2.1.30
   diphosphate(3-) + AMP + phenylacetyl-CoA(4-) ⇌ CoA + ATP + phenylacetate  (intracellular)
   Genes: Rpal_1422 or Rpal_1613 or Rpal_1923 or Rpal_2684 or MetaCyc_GHPC_2705_MONOMER or MetaCyc_GHPC_1437_MONOMER or MetaCyc_GHPC_1628_MONOMER or MetaCyc_GHPC_1941_MONOMER

20. R09840, EC 3.1.2.-
   H2O + phenylacetyl-CoA(4-) ⇌ H(+) + CoA + phenylacetate  (intracellular)
   Genes: Rpal_1924

21. phenylacetyl-CoA:oxygen oxidoreductase (1,2-epoxidizing), EC 1.14.13.149
   H2O + 2-(1,2-epoxy-1,2-dihydrophenyl)acetyl-CoA + NADP(+) ⇌ H(+) + dioxygen + phenylacetyl-CoA(4-) + NADPH  (intracellular)
   Genes: Rpal_4285 or Rpal_4286 or Rpal_4287 or Rpal_4288 or Rpal_4289 or MetaCyc_GHPC_4332_MONOMER

22. N-Benzoylglycine amidohydrolase, EC 3.5.1.32
   benzoate + glycine ⇌ N-benzoylglycine + H2O  (intracellular)
   Genes: Rpal_2919 or Rpal_3928 or Rpal_4250 or MetaCyc_GHPC_2947_MONOMER or MetaCyc_GHPC_3968_MONOMER or MetaCyc_GHPC_4293_MONOMER

23. 2-(1,2-epoxy-1,2-dihydrophenyl)acetyl-CoA isomerase, EC 5.3.3.18
   oxepin-CoA ⇌ 2-(1,2-epoxy-1,2-dihydrophenyl)acetyl-CoA  (intracellular)
   Genes: Rpal_0485 or Rpal_1958 or MetaCyc_GHPC_1976_MONOMER

24. 2-oxepin-2(3H)-ylideneacetyl-CoA hydrolyase, EC 3.7.1.16
   H2O + oxepin-CoA ⇌ 3-oxo-5,6-dehydrosuberyl-CoA semialdehyde  (intracellular)
   Genes: Rpal_1925 or MetaCyc_GHPC_1943_MONOMER

25. 3-oxo-5,6-dehydrosuberyl-CoA semialdehyde:NADP+ oxidoreductase, EC 1.17.1.7
   H2O + 3-oxo-5,6-dehydrosuberyl-CoA semialdehyde + NADP(+) ⇌ 2 H(+) + 3-oxo-5,6-dehydrosuberyl-CoA + NADPH  (intracellular)
   Genes: Rpal_1925 or MetaCyc_GHPC_1943_MONOMER

26. R09839
   CoA + 3-oxo-5,6-dehydrosuberyl-CoA ⇌ acetyl-CoA(4-) + 2,3-didehydroadipoyl-CoA  (intracellular)
   Genes: Rpal_0485 or Rpal_1958

27. Succinyl-CoA:acetyl-CoA C-acyltransferase, EC 2.3.1.-, 2.3.1.16, 2.3.1.174
   CoA + 3-oxoadipyl-CoA(5-) ⇌ acetyl-CoA(4-) + succinyl-CoA(5-)  (intracellular)
   Genes: Rpal_0514

28. 4-Coumarate:CoA ligase (AMP-forming), EC 6.2.1.12
   diphosphate(3-) + AMP + 4-coumaroyl-CoA ⇌ CoA + ATP + trans-4-coumarate  (intracellular)
   Genes: MetaCyc_GHPC_2007_MONOMER

Subsystem: Phenylalanine metabolism